# De Novo Triacylglycerol Biosynthesis TG(i-21:0/15:0/15:0) (SMP0104018, PW105058)

Organism: Mus musculus
Category: Metabolic

## Summary
A triglyceride (TG, triacylglycerol, TAG, or triacylglyceride) is an ester derived from glycerol and three fatty acids. Triglycerides are the main constituents of body fat in humans and other animals, as well as vegetable fat. They are also present in the blood to enable the bidirectional transference of adipose fat and blood glucose from the liver, and are a major component of human skin oils (Wikipedia). De novo biosynthesis of triglycerides is also known as the phosphatidic acid pathway, and it is mainly associated with the liver and adipose tissue. All membrane-localized enzymes are coloured dark green in the image. First, dihydroxyacetone phosphate (or glycerone phosphate) from glycolysis is used by the cytosolic enzyme glycerol-3-phosphate dehydrogenase [NAD(+)] to synthesize sn-glycerol 3-phosphate. Second, the mitochondrial outer membrane enzyme glycerol-3-phosphate acyltransferase esterifies an acyl-group to the sn-1 position of sn-glycerol 3-phosphate to form 1-acyl-sn-glycerol 3-phosphate (lysophosphatidic acid or LPA). The next three steps are localized to the endoplasmic reticulum membrane. The enzyme 1-acyl-sn-glycerol-3-phosphate acyltransferase converts LPA into phosphatidic acid (1,2-diacyl-sn-glycerol 3-phosphate) by esterifying an acyl-group to the sn-2 position of the glycerol backbone. Next, magnesium-dependent phosphatidate phosphatase catalyzes the conversion of phosphatidic acid into diacylglycerol. Last, the enzyme diacylglycerol O-acyltransferase synthesizes triacylglycerol from diacylglycerol and a fatty acyl-CoA.

## Reactions
1. NADH + Dihydroxyacetone phosphate + Hydrogen Ion => NAD + Glycerol 3-phosphate; catalysed by Glycerol-3-phosphate dehydrogenase [NAD(+)], cytoplasmic (Gpd1)
2. Isoheneicosanoyl-CoA + Glycerol 3-phosphate => Coenzyme A + LPA(i-21:0/0:0); catalysed by Glycerol-3-phosphate acyltransferase 1, mitochondrial (Gpam)
3. Transport: LPA(i-21:0/0:0) [Mitochondrial Outer Membrane] => LPA(i-21:0/0:0) [Endoplasmic Reticulum Membrane]
4. LPA(i-21:0/0:0) + Pentadecanoyl-CoA => Coenzyme A + PA(i-21:0/15:0); catalysed by 1-acyl-sn-glycerol-3-phosphate acyltransferase beta (Agpat2)
5. Water + PA(i-21:0/15:0) => DG(i-21:0/15:0/0:0) + Phosphate; catalysed by Phosphatidate phosphatase LPIN1 (Lpin1)
6. DG(i-21:0/15:0/0:0) + Pentadecanoyl-CoA => Coenzyme A + TG(i-21:0/15:0/15:0); catalysed by Diacylglycerol O-acyltransferase 1 (Dgat1)

## Linked pathways
Glycolysis via Dihydroxyacetone phosphate

## Proteins
Diacylglycerol O-acyltransferase 1 (Dgat1, Q9Z2A7); Glycerol-3-phosphate acyltransferase 1, mitochondrial (Gpam, Q61586); Phosphatidate phosphatase LPIN1 (Lpin1, Q91ZP3); 1-acyl-sn-glycerol-3-phosphate acyltransferase beta (Agpat2, Q8K3K7); Glycerol-3-phosphate dehydrogenase [NAD(+)], cytoplasmic (Gpd1, P13707)

## Metabolites
Coenzyme A; DG(i-21:0/15:0/0:0); Dihydroxyacetone phosphate; Glycerol 3-phosphate; Hydrogen Ion; Isoheneicosanoyl-CoA; LPA(i-21:0/0:0); NAD; NADH; PA(i-21:0/15:0); Pentadecanoyl-CoA; Phosphate; TG(i-21:0/15:0/15:0); Water